One subsystem of AGORA 1.03 Eubacterium cellulosolvens 6, a genome-scale metabolic model of Eubacterium cellulosolvens 6: 3 reactions and 6 genes.

1. adenosylmethionine-8-amino-7-oxononanoate transaminase, EC 2.6.1.62
   8-Amino-7-oxononanoate + S-Adenosyl-L-methionine <=> S-Adenosyl-4-methylthio-2-oxobutanoate + 7,8-Diaminononanoate  (cytosol)
   Genes: g.2673.peg.113

2. biotin-carboxyl-carrier-protein:carbon-dioxide ligase (ADP-forming)
   Holocarboxylase (biotin covalent bound to Lys residue of apoC) + ATP + Bicarbonate => ADP + Carboxybiotin-carboxyl-carrier protein + H+ + phosphate  (cytosol)
   Genes: g.2673.peg.2779 and g.2673.peg.2056 and (g.2673.peg.1006 or g.2673.peg.1950) and unknown gene

3. Biotin synthase, EC 2.8.1.6
   S-Adenosyl-L-methionine + Dethiobiotin + Sulfur => Biotin + 5-Deoxyadenosine + H+ + L-methionine  (cytosol)
   Genes: 633697.3.peg.1165

Genes: g.2673.peg.113, g.2673.peg.2779, g.2673.peg.2056, g.2673.peg.1006, g.2673.peg.1950, 633697.3.peg.1165

Subsystem: Biotin metabolism